A KEGG organism pathway
Organism: Paenibacillus polymyxa CR1 (Prokaryotes > Bacteria > Bacilli > Paenibacillus)
Projected from a reference pathway through KEGG orthologs, so not all of it need apply to this organism.

Reaction sequence 1:
1. D-Fructose 6-phosphate => D-Glucosamine 6-phosphate. L-Glutamine + D-Fructose 6-phosphate <=> L-Glutamate + D-Glucosamine 6-phosphate (R00768, EC 2.6.1.16). Catalysed by glutamine---fructose-6-phosphate transaminase (isomerizing): X809_38310.
2. D-Glucosamine 6-phosphate => alpha-D-Glucosamine 1-phosphate. alpha-D-Glucosamine 1-phosphate <=> D-Glucosamine 6-phosphate (R02060, EC 5.4.2.10). Catalysed by phosphoglucosamine mutase: X809_38315.
3. alpha-D-Glucosamine 1-phosphate => N-Acetyl-alpha-D-glucosamine 1-phosphate. Acetyl-CoA + alpha-D-Glucosamine 1-phosphate <=> CoA + N-Acetyl-alpha-D-glucosamine 1-phosphate (R05332, EC 2.3.1.157). Catalysed by bifunctional UDP-N-acetylglucosamine pyrophosphorylase / glucosamine-1-phosphate N-acetyltransferase: glmU (X809_00195).
4. N-Acetyl-alpha-D-glucosamine 1-phosphate => UDP-N-acetyl-alpha-D-glucosamine. UTP + N-Acetyl-alpha-D-glucosamine 1-phosphate <=> Diphosphate + UDP-N-acetyl-alpha-D-glucosamine (R00416, EC 2.7.7.23). Catalysed by bifunctional UDP-N-acetylglucosamine pyrophosphorylase / glucosamine-1-phosphate N-acetyltransferase: glmU.
5. UDP-N-acetyl-alpha-D-glucosamine => UDP-N-acetyl-3-(1-carboxyvinyl)-D-glucosamine. Phosphoenolpyruvate + UDP-N-acetyl-alpha-D-glucosamine <=> UDP-N-acetyl-3-(1-carboxyvinyl)-D-glucosamine + Orthophosphate (R00660, EC 2.5.1.7). Catalysed by UDP-N-acetylglucosamine 1-carboxyvinyltransferase: X809_32670, X809_39765.
6. UDP-N-acetyl-3-(1-carboxyvinyl)-D-glucosamine => UDP-N-acetylmuramate. UDP-N-acetylmuramate + NAD+ <=> UDP-N-acetyl-3-(1-carboxyvinyl)-D-glucosamine + NADH + H+ (R03191, EC 1.3.1.98). Catalysed by UDP-N-acetylmuramate dehydrogenase: X809_32675. Alternatively: UDP-N-acetylmuramate + NADP+ <=> UDP-N-acetyl-3-(1-carboxyvinyl)-D-glucosamine + NADPH + H+ (R03192, EC 1.3.1.98). Catalysed by UDP-N-acetylmuramate dehydrogenase: X809_32675.

Reaction sequence 2:
1. D-Glucose 1-phosphate => dTDP-glucose. dTTP + D-Glucose 1-phosphate <=> Diphosphate + dTDP-glucose (R02328, EC 2.7.7.24). Catalysed by glucose-1-phosphate thymidylyltransferase: X809_36305, X809_39155.
2. dTDP-glucose => dTDP-4-oxo-6-deoxy-D-glucose. dTDP-glucose <=> dTDP-4-oxo-6-deoxy-D-glucose + H2O (R06513, EC 4.2.1.46). Catalysed by dTDP-glucose 4,6-dehydratase: X809_39145.
3. dTDP-4-oxo-6-deoxy-D-glucose <=> dTDP-4-dehydro-beta-L-rhamnose (R06514, EC 5.1.3.13). Catalysed by dTDP-4-dehydrorhamnose 3,5-epimerase: X809_39150.
4. dTDP-4-dehydro-beta-L-rhamnose => dTDP-L-rhamnose. dTDP-L-rhamnose + NADP+ <=> dTDP-4-dehydro-beta-L-rhamnose + NADPH + H+ (R02777, EC 1.1.1.133). Catalysed by dTDP-4-dehydrorhamnose reductase: X809_36255, X809_39140, X809_39485.

Reaction sequence 3:
1. alpha-D-Glucose => alpha-D-Glucose 6-phosphate. ATP + alpha-D-Glucose <=> ADP + alpha-D-Glucose 6-phosphate (R01786, EC 2.7.1.2). Catalysed by glucokinase: X809_00585, X809_01540.
2. alpha-D-Glucose 6-phosphate => D-Glucose 1-phosphate. D-Glucose 1-phosphate <=> alpha-D-Glucose 6-phosphate (R00959, EC 5.4.2.2). Catalysed by phosphoglucomutase: X809_39715.
3. D-Glucose 1-phosphate => UDP-glucose. UTP + D-Glucose 1-phosphate <=> Diphosphate + UDP-glucose (R00289, EC 2.7.7.9). Catalysed by UTP--glucose-1-phosphate uridylyltransferase: X809_01440, X809_05810, X809_39205.

Reaction sequence 4:
1. alpha-D-Galactose => alpha-D-Galactose 1-phosphate. ATP + alpha-D-Galactose <=> ADP + alpha-D-Galactose 1-phosphate (R01092, EC 2.7.1.6). Catalysed by galactokinase: X809_27635, X809_35010.
2. alpha-D-Galactose 1-phosphate => UDP-alpha-D-galactose. UDP-glucose + alpha-D-Galactose 1-phosphate <=> D-Glucose 1-phosphate + UDP-alpha-D-galactose (R00955, EC 2.7.7.12). Catalysed by UDPglucose--hexose-1-phosphate uridylyltransferase: X809_35000.

Reaction sequence 5:
1. GDP-mannose => GDP-4-dehydro-6-deoxy-D-mannose. GDP-mannose <=> GDP-4-dehydro-6-deoxy-D-mannose + H2O (R00888, EC 4.2.1.47). Catalysed by GDPmannose 4,6-dehydratase: X809_05925.
2. GDP-4-dehydro-6-deoxy-D-mannose => GDP-L-fucose. GDP-L-fucose + NADP+ <=> GDP-4-dehydro-6-deoxy-D-mannose + NADPH + H+ (R05692, EC 1.1.1.271). Catalysed by GDP-L-fucose synthase: X809_05920.

Reaction sequence 6 (genes listed for only part of it):
1. D-Glucose 1-phosphate => CDP-glucose. CTP + D-Glucose 1-phosphate <=> Diphosphate + CDP-glucose (R00956, EC 2.7.7.33). Catalysed by glucose-1-phosphate cytidylyltransferase: X809_39495.
2. CDP-glucose => CDP-4-dehydro-6-deoxy-D-glucose. CDP-glucose <=> CDP-4-dehydro-6-deoxy-D-glucose + H2O (R02426, EC 4.2.1.45). Catalysed by CDP-glucose 4,6-dehydratase: X809_24810.
3. CDP-4-dehydro-6-deoxy-D-glucose => CDP-4-dehydro-3,6-dideoxy-D-glucose. CDP-4-dehydro-3,6-dideoxy-D-glucose + NAD+ + H2O <=> CDP-4-dehydro-6-deoxy-D-glucose + NADH + H+ (R03391, EC 1.17.1.1). Catalysed by CDP-4-dehydro-6-deoxyglucose reductase, E1: X809_39490. Alternatively: CDP-4-dehydro-3,6-dideoxy-D-glucose + NADP+ + H2O <=> CDP-4-dehydro-6-deoxy-D-glucose + NADPH + H+ (R03392, EC 1.17.1.1). Catalysed by CDP-4-dehydro-6-deoxyglucose reductase, E1: X809_39490.
4. CDP-4-dehydro-3,6-dideoxy-D-glucose => CDP-abequose. Reaction R08711. No gene is listed for this step.

Reaction sequence 7 (genes listed for only part of it):
1. D-Fructose 6-phosphate <=> D-Mannose 6-phosphate. D-Mannose 6-phosphate <=> D-Fructose 6-phosphate (R00772, EC 5.3.1.8). Catalysed by mannose-6-phosphate isomerase: X809_07640.
2. D-Mannose 6-phosphate => D-Mannose 1-phosphate. Reaction R01818. No gene is listed for this step.
3. D-Mannose 1-phosphate => GDP-mannose. GTP + D-Mannose 1-phosphate <=> Diphosphate + GDP-mannose (R00885, EC 2.7.7.13). Catalysed by mannose-1-phosphate guanylyltransferase: X809_05880, X809_11890, X809_35740.
4. GDP-mannose => GDP-4-dehydro-6-deoxy-D-mannose. Reaction R00888 (X809_05925), as in step 1 of reaction sequence 5.
5. GDP-4-dehydro-6-deoxy-D-mannose => GDP-4-amino-4,6-dideoxy-alpha-D-mannose. Reaction R10460. No gene is listed for this step.

Further reactions:
  UDP-N-acetyl-alpha-D-glucosamine => UDP-2-acetamido-2,6-dideoxy-beta-L-arabino-hexos-4-ulose. UDP-N-acetyl-alpha-D-glucosamine <=> UDP-2-acetamido-2,6-dideoxy-beta-L-arabino-hexos-4-ulose + H2O (R09697, EC 4.2.1.115). Catalysed by UDP-N-acetylglucosamine 4,6-dehydratase: X809_39510.
  dTDP-3,4-dioxo-2,6-dideoxy-D-glucose => dTDP-4-oxo-2,6-dideoxy-D-glucose. dTDP-3,4-dioxo-2,6-dideoxy-D-glucose + NADPH + H+ <=> dTDP-4-oxo-2,6-dideoxy-D-glucose + NADP+ (R05526, EC 1.1.1.384). Catalysed by dTDP-3,4-didehydro-2,6-dideoxy-alpha-D-glucose 3-reductase: X809_36015.
  UDP-N-acetyl-alpha-D-glucosamine => UDP-N-acetyl-2-amino-2-deoxy-D-glucuronate. UDP-N-acetyl-alpha-D-glucosamine + 2 NAD+ + H2O <=> UDP-N-acetyl-2-amino-2-deoxy-D-glucuronate + 2 NADH + 2 H+ (R00421, EC 1.1.1.136). Catalysed by UDP-N-acetyl-D-glucosamine dehydrogenase: X809_35915.
  dTDP-4-oxo-6-deoxy-D-glucose => dTDP-4-amino-4,6-dideoxy-D-galactose. dTDP-4-amino-4,6-dideoxy-D-galactose + 2-Oxoglutarate <=> dTDP-4-oxo-6-deoxy-D-glucose + L-Glutamate (R04438, EC 2.6.1.59). Catalysed by dTDP-4-amino-4,6-dideoxygalactose transaminase: X809_39160.
  UDP-glucose => UDP-glucuronate. UDP-glucose + H2O + 2 NAD+ <=> UDP-glucuronate + 2 NADH + 2 H+ (R00286, EC 1.1.1.22). Catalysed by UDPglucose 6-dehydrogenase: X809_05865, X809_05955.
  UDP-N-acetyl-alpha-D-glucosamine <=> UDP-N-acetyl-D-mannosamine (R00420, EC 5.1.3.14). Catalysed by UDP-N-acetylglucosamine 2-epimerase (non-hydrolysing): X809_21330, X809_39825.
  UDP-glucose <=> UDP-alpha-D-galactose (R00291, EC 5.1.3.2). Catalysed by UDP-glucose 4-epimerase: X809_35005, X809_36195.
  D-Glucose 1-phosphate => ADP-glucose. ATP + D-Glucose 1-phosphate <=> Diphosphate + ADP-glucose (R00948, EC 2.7.7.27). Catalysed by glucose-1-phosphate adenylyltransferase: glgC (X809_11155), X809_11160, glgC (X809_14585).
  alpha-D-Glucose 6-phosphate <=> D-Fructose 6-phosphate (R13199, EC 5.3.1.9). Catalysed by glucose-6-phosphate isomerase: X809_07025.
  D-Fructose => D-Fructose 6-phosphate. ATP + D-Fructose <=> ADP + D-Fructose 6-phosphate (R00760, EC 2.7.1.4). Catalysed by fructokinase: X809_07890, X809_28455.

This pathway is Biosynthesis of nucleotide sugars - Paenibacillus polymyxa CR1.
KEGG pathway ppol01250
Class: Pathway map

Modules complete in this genome:
  UDP-Glc biosynthesis, Glc => UDP-Glc (M00549)
  UDP-Gal biosynthesis, Gal => UDP-Gal (M00554)
  dTDP-L-Rha biosynthesis, Glc-1P => dTDP-L-Rha (M00793)
  UDP-GlcNAc biosynthesis, prokaryotes, Fru-6P => UDP-GlcNAc (M00909)
  UDP-MurNAc biosynthesis, Fru-6P => UDP-MurNAc (M00995)
  GDP-L-Fuc biosynthesis, GDP-Man => GDP-L-Fuc (M01016)
